A KEGG organism pathway
Organism: Ligilactobacillus ruminis (Prokaryotes > Bacteria > Bacilli > Ligilactobacillus)
Derived from the reference map by orthology, which does not show that the pathway is active here.

Reaction sequence 1:
1. Oxaloacetate + Acetyl-CoA => Citrate. Citrate + CoA <=> Acetyl-CoA + H2O + Oxaloacetate (R00351, EC 2.3.3.5). Catalysed by 2-methylcitrate synthase: prpC (LRC_05950).
2. Citrate => Isocitrate. Citrate <=> cis-Aconitate + H2O (R01325, EC 4.2.1.3). Catalysed by aconitate hydratase A / 2-methylisocitrate dehydratase: acnA (LRC_05940). Then: Isocitrate <=> cis-Aconitate + H2O (R01900, EC 4.2.1.3). Catalysed by aconitate hydratase A / 2-methylisocitrate dehydratase: acnA. Alternatively: Citrate <=> Isocitrate (R01324, EC 4.2.1.3). Catalysed by aconitate hydratase A / 2-methylisocitrate dehydratase: acnA.
3. Isocitrate => 2-Oxoglutarate. Isocitrate + NADP+ <=> Oxalosuccinate + NADPH + H+ (R01899, EC 1.1.1.42). Catalysed by isocitrate dehydrogenase: LRC_05960. Then: Oxalosuccinate <=> 2-Oxoglutarate + CO2 (R00268, EC 1.1.1.42). Catalysed by isocitrate dehydrogenase: LRC_05960. Alternatively: Isocitrate + NADP+ <=> 2-Oxoglutarate + CO2 + NADPH + H+ (R00267, EC 1.1.1.42). Catalysed by isocitrate dehydrogenase: LRC_05960.

Reaction sequence 2:
1. L-Glutamate => N-Acetyl-L-glutamate. Acetyl-CoA + L-Glutamate <=> CoA + N-Acetyl-L-glutamate (R00259, EC 2.3.1.1). Catalysed by glutamate N-acetyltransferase / amino-acid N-acetyltransferase: LRC_17900.
2. N-Acetyl-L-glutamate => N-Acetyl-L-glutamate 5-phosphate. ATP + N-Acetyl-L-glutamate <=> ADP + N-Acetyl-L-glutamate 5-phosphate (R02649, EC 2.7.2.8). Catalysed by acetylglutamate kinase: LRC_17890.
3. N-Acetyl-L-glutamate 5-phosphate => N-Acetyl-L-glutamate 5-semialdehyde. N-Acetyl-L-glutamate 5-semialdehyde + Orthophosphate + NADP+ <=> N-Acetyl-L-glutamate 5-phosphate + NADPH + H+ (R03443, EC 1.2.1.38). Catalysed by N-acetyl-gamma-glutamyl-phosphate reductase: LRC_17910.
4. N-Acetyl-L-glutamate 5-semialdehyde => N-Acetylornithine. N-Acetylornithine + 2-Oxoglutarate <=> N-Acetyl-L-glutamate 5-semialdehyde + L-Glutamate (R02283, EC 2.6.1.11). Catalysed by acetylornithine/N-succinyldiaminopimelate aminotransferase: LRC_17880.
5. N-Acetylornithine => L-Ornithine. N-Acetylornithine + L-Glutamate <=> L-Ornithine + N-Acetyl-L-glutamate (R02282, EC 2.3.1.35). Catalysed by glutamate N-acetyltransferase / amino-acid N-acetyltransferase: LRC_17900.

Further reactions:
- 3-Methyl-2-oxobutanoic acid <=> L-Valine. L-Valine + 2-Oxoglutarate <=> 3-Methyl-2-oxobutanoic acid + L-Glutamate (R01214, EC 2.6.1.42). Catalysed by branched-chain amino acid aminotransferase: LRC_00590, LRC_00930.
- (S)-3-Methyl-2-oxopentanoic acid <=> L-Isoleucine. L-Isoleucine + 2-Oxoglutarate <=> (S)-3-Methyl-2-oxopentanoic acid + L-Glutamate (R02199, EC 2.6.1.42). Catalysed by branched-chain amino acid aminotransferase: LRC_00590, LRC_00930.
- L-Aspartate => 4-Phospho-L-aspartate. ATP + L-Aspartate <=> ADP + 4-Phospho-L-aspartate (R00480, EC 2.7.2.4). Catalysed by aspartate kinase: lysC (LRC_13030), LRC_18430.
- 4-Phospho-L-aspartate => L-Aspartate 4-semialdehyde. L-Aspartate 4-semialdehyde + Orthophosphate + NADP+ <=> 4-Phospho-L-aspartate + NADPH + H+ (R02291, EC 1.2.1.11). Catalysed by aspartate-semialdehyde dehydrogenase: asd (LRC_11140).
- 2-Oxoadipate <=> L-2-Aminoadipate. L-2-Aminoadipate + 2-Oxoglutarate <=> 2-Oxoadipate + L-Glutamate (R01939, EC 2.6.1.39). Catalysed by 2-aminoadipate transaminase: LRC_16620.
- 2-Oxobutanoate <=> (S)-2-Aminobutanoate. (S)-2-Aminobutanoate + 2-Oxoglutarate <=> 2-Oxobutanoate + L-Glutamate (R10991, EC 2.6.1.42). Catalysed by branched-chain amino acid aminotransferase: LRC_00590, LRC_00930.
- 4-Methyl-2-oxopentanoate <=> L-Leucine. L-Leucine + 2-Oxoglutarate <=> 4-Methyl-2-oxopentanoate + L-Glutamate (R01090, EC 2.6.1.42). Catalysed by branched-chain amino acid aminotransferase: LRC_00590, LRC_00930.
- L-Alanine <=> Pyruvate. L-Alanine + Glyoxylate <=> Pyruvate + Glycine (R00369, EC 2.6.1.-). Catalysed by 2-aminoadipate transaminase: LRC_16620.
- Links 2-Oxo-5-methylthiopentanoic acid and Homomethionine. 2-Oxo-5-methylthiopentanoic acid + L-Amino acid <=> Homomethionine + 2-Oxo acid (R08622, EC 2.6.1.-). Catalysed by branched-chain amino acid aminotransferase: LRC_00590, LRC_00930.
- Links 2-Oxo-6-methylthiohexanoic acid and Dihomomethionine. 2-Oxo-6-methylthiohexanoic acid + L-Amino acid <=> Dihomomethionine + 2-Oxo acid (R08626, EC 2.6.1.-). Catalysed by branched-chain amino acid aminotransferase: LRC_00590, LRC_00930.

Name of this pathway: 2-Oxocarboxylic acid metabolism - Ligilactobacillus ruminis
KEGG pathway lrm01210
Class: Pathway map

Modules complete in this genome:
- Ornithine biosynthesis, glutamate => ornithine (M00028)
- Citrate cycle, first carbon oxidation, oxaloacetate => 2-oxoglutarate (M00010)
